# Starch and sucrose metabolism - Niallia sp. Kr1
KEGG pathway niak00500
Organism: Niallia sp. Kr1 (Prokaryotes > Bacteria > Bacilli > Niallia)
The steps and any description are KEGG's general ones. This genome's genes are matched to them by orthology.
Only part of this genome's gene assignments is listed here.
Class: Metabolism > Carbohydrate metabolism

## Reactions
  D-Glucose 1-phosphate => UDP-glucose. UTP + D-Glucose 1-phosphate <=> Diphosphate + UDP-glucose (R00289, EC 2.7.7.9). Catalysed by UTP--glucose-1-phosphate uridylyltransferase: galU (Q5760_24180).

## Modules complete in this genome
  Glycogen biosynthesis, glucose-1P => glycogen/starch (M00854)
